Other types of O-glycan biosynthesis - Agaricus bisporus var. bisporus H97
KEGG pathway abv00514
Organism: Agaricus bisporus var. bisporus H97 (Eukaryotes > Fungi > Basidiomycetes > Agaricomycetes)
Projected from a reference pathway through KEGG orthologs, so not all of it need apply to this organism.
Class: Metabolism > Glycan biosynthesis and metabolism

Reactions
  Dolichyl phosphate D-mannose + [Protein]-L-serine <=> Dolichyl phosphate + G13027 (R07620, EC 2.4.1.109). Catalysed by dolichyl-phosphate-mannose-protein mannosyltransferase: AGABI2DRAFT_205915 (AGABI2DRAFT205915), AGABI2DRAFT_67868 (AGABI2DRAFT67868), AGABI2DRAFT_205019 (AGABI2DRAFT205019).
  GDP-D-mannose + G13027 <=> GDP + G10737 (R09300, EC 2.4.1.-). Catalysed by alpha 1,2-mannosyltransferase: AGABI2DRAFT_190478 (AGABI2DRAFT190478), AGABI2DRAFT_183205 (AGABI2DRAFT183205), AGABI2DRAFT_211452 (AGABI2DRAFT211452).
  GDP-D-mannose + G10737 <=> GDP + G10842 (R09301, EC 2.4.1.-). Catalysed by alpha 1,2-mannosyltransferase: AGABI2DRAFT_190478, AGABI2DRAFT_183205, AGABI2DRAFT_211452.
